Pathway: Streptomycin biosynthesis - Bacillus sp. BS34A
KEGG pathway bacl00521
Organism: Bacillus sp. BS34A (Prokaryotes > Bacteria > Bacilli > Bacillus)
The steps and any description are KEGG's general ones. This genome's genes are matched to them by orthology.
Class: Metabolism > Biosynthesis of other secondary metabolites

Streptomycin is an aminocyclitol-aminoglycoside antibiotic produced by Streptomyces griseus. Streptomycin consists of aminocyclitol (streptidine), 6-deoxyhexose (streptose), and N-methyl-L-glucosamine moieties, which are formed by independent biosynthetic pathways. All of the moieties are derived from D-glucose. The streptidine moiety is synthesized via myo-inositol, which is then oxidized at C-1 and transaminated to give scyllo-inosamine. After phosphorylation, the compound is transamidinated by arginine. The same procedure is repeated at the C-3 position. The streptose moiety is made from D-glucose via a dTDP-glucose pathway. The exact biosynthetic route for the N-methyl-L-glucosamine moiety is unknown, though the biosynthetic gene cluster have been proposed.

## dTDP-L-Rha biosynthesis, Glc-1P => dTDP-L-Rha (module M00793, complete in this genome)
1) D-Glucose 1-phosphate => dTDP-glucose. dTTP + D-Glucose 1-phosphate <=> Diphosphate + dTDP-glucose (R02328, EC 2.7.7.24). Catalysed by glucose-1-phosphate thymidylyltransferase: spsI (BS34A_41020).
2) dTDP-glucose => dTDP-4-oxo-6-deoxy-D-glucose. dTDP-glucose <=> dTDP-4-oxo-6-deoxy-D-glucose + H2O (R06513, EC 4.2.1.46). Catalysed by dTDP-glucose 4,6-dehydratase: spsJ (BS34A_41010).
3) dTDP-4-oxo-6-deoxy-D-glucose <=> dTDP-4-dehydro-beta-L-rhamnose (R06514, EC 5.1.3.13). Catalysed by dTDP-4-dehydrorhamnose 3,5-epimerase: spsL (BS34A_40990).
4) dTDP-4-dehydro-beta-L-rhamnose => dTDP-L-rhamnose. dTDP-L-rhamnose + NADP+ <=> dTDP-4-dehydro-beta-L-rhamnose + NADPH + H+ (R02777, EC 1.1.1.133). Catalysed by dTDP-4-dehydrorhamnose reductase: spsK (BS34A_41000).

## Further reactions
- D-Glucose 1-phosphate <=> D-Glucose 6-phosphate (R08639, EC 5.4.2.2). Catalysed by phosphoglucomutase: pgcA (BS34A_10510).
- 1D-myo-Inositol 3-phosphate => myo-Inositol. 1D-myo-Inositol 3-phosphate + H2O <=> myo-Inositol + Orthophosphate (R01187, EC 3.1.3.25). Catalysed by myo-inositol-1(or 4)-monophosphatase: suhB (BS34A_16270).
- myo-Inositol => 2,4,6/3,5-Pentahydroxycyclohexanone. myo-Inositol + NAD+ <=> 2,4,6/3,5-Pentahydroxycyclohexanone + NADH + H+ (R01183, EC 1.1.1.18). Catalysed by myo-inositol 2-dehydrogenase / D-chiro-inositol 1-dehydrogenase: iolG (BS34A_42960), yrbE (BS34A_30310).
- D-Glucose => D-Glucose 6-phosphate. ATP + D-Glucose <=> ADP + D-Glucose 6-phosphate (R00299, EC 2.7.1.2). Catalysed by glucokinase: glcK (BS34A_27260).

## Compounds on the reference map, across all species
D-Glucose; D-Glucose 6-phosphate; D-Glucose 1-phosphate; myo-Inositol; Streptomycin; dTDP-4-dehydro-beta-L-rhamnose; 2,4,6/3,5-Pentahydroxycyclohexanone; dTDP-glucose; Streptidine 6-phosphate; Streptomycin 6-phosphate; 1-Amino-1-deoxy-scyllo-inositol; Dihydrostreptomycin 6-phosphate; 1-Amino-1-deoxy-scyllo-inositol 4-phosphate; 1-Guanidino-1-deoxy-scyllo-inositol 4-phosphate; 1D-1-Guanidino-3-amino-1,3-dideoxy-scyllo-inositol; dTDP-L-rhamnose; dTDP-L-dihydrostreptose; 1D-myo-Inositol 3-phosphate; 1-Guanidino-1-deoxy-scyllo-inositol; 1D-1-Guanidino-1-deoxy-3-dehydro-scyllo-inositol; O-(1->4)-alpha-L-Dihydrostreptosyl-streptidine 6-phosphate; NDP-N-methyl-L-glucosamine; N1-Amidinostreptamine 6-phosphate; dTDP-4-oxo-6-deoxy-D-glucose

## Modules complete in this genome
- dTDP-L-Rha biosynthesis, Glc-1P => dTDP-L-Rha (M00793)

## Related pathways
- Polyketide sugar unit biosynthesis
